Xenobiotics metabolism in Bacillus cereus BAG3O 2
Subsystem of AGORA2 Bacillus cereus BAG3O 2, a genome-scale metabolic model of Bacillus cereus BAG3O 2, version 2.01. It holds 42 reactions and 57 genes.

- Aldophosphamide + H+ + NADH ⇌ Alcophosphamide + NAD+ in the cytosol. alcophosphamide:NAD+ oxidoreductase, encoded by WP_000644547.1 or IE1_RS14675 or WP_000901737.1 or IE1_RS28025 or WP_001158663.1 or WP_000645266.1 or IE1_RS05915 or IE1_RS17160.
- 1,4-Benzenedicarboxylic acid + H+ + NADH + O2 → (3S,4R)-3,4-Dihydroxycyclohexa-1,5-diene-1,4-dicarboxylate + NAD+ in the cytosol. benzene-1,4-dicarboxylate, NADH:oxygen oxidoreductase, encoded by WP_000947320.1.
- H2O + NAD+ + o-Formylbenzoic acid ⇌ 2 H+ + NADH + Phthalate in the cytosol. 2-carboxybenzaldehyde dehydrogenase, encoded by IE1_RS16125 or WP_000726549.1 or WP_000414846.1 or IE1_RS08795.
- Cycloeucalenol ⇌ Obtusifoliol in the cytosol. Cycloeucalenol lyase (cyclopropane-decyclizing), encoded by WP_000216673.1.
- Cyclohexylamine + H2O + O2 → Cyclohexanone + Hydrogen peroxide + Ammonium in the cytosol. Cyclohexylamine:oxygen oxidoreductase (deaminating), encoded by IE1_RS05615 or WP_001138536.1.
- 6-Oxohexanoate + H+ ⇌ Cyclohexan-1,2-dione + H2O in the cytosol. cyclohexane-1,2-dione acylhydrolase (decyclizing), encoded by IE1_RS26475 or WP_000673999.1.
- Acetyl-CoA + Chloramphenicol ⇌ Chloramphenicol 3-acetate + CoA in the cytosol. Acetyl-CoA:chloramphenicol O3-acetyltransferase, encoded by WP_001167636.1 or IE1_RS04105.
- cis-3-Chloro-2-propene-1-ol + NAD+ ⇌ cis-3-Chloroallyl aldehyde + H+ + NADH in the cytosol. cis-3-Chloro-2-propene-1-ol:NAD+ oxidoreductase, encoded by IE1_RS17160 or IE1_RS05915 or WP_000645266.1 or WP_001158663.1 or IE1_RS28025 or IE1_RS14675 or WP_000644547.1 or WP_000901737.1.
- Cyclopropylmelamine + H2O + H+ ⇌ N-Cyclopropylammeline + Ammonium in the cytosol. Cyromazine hydrolase, encoded by IE1_RS06135.
- N-Cyclopropylammeline + H2O + H+ ⇌ N-Cyclopropylammelide + Ammonium in the cytosol. N-Cyclopropylammeline Hydrolase, encoded by IE1_RS06135.
- N-Cyclopropylammelide + H2O + H+ ⇌ Cyanuric acid + Cyclopropylamine in the cytosol. N-Cyclopropylammelide Hydrolase, encoded by IE1_RS06135.
- Cephalosporin C + H2O ⇌ Acetate + Deacetylcephalosporin C + H+ in the cytosol. Cephalosporin-C acetylhdrolase, encoded by WP_000758813.1.
- 3,4-Dichloroaniline + Malonyl-CoA ⇌ N-(3,4-Dichlorophenyl)-malonamate + CoA in the cytosol. Malonyl-CoA:3,4-dichloroaniline N-malonyltransferase, encoded by WP_000129196.1 or IE1_RS10770 or WP_000954722.1.
- Dichloromethane + H2O ⇌ 2 Hydrochloric Acid + formaldehyde in the cytosol. Dichloromethane chloride-lyase (chloride-hydrolysing), encoded by IE1_RS21815 or IE1_RS10410.
- formaldehyde + Mycothiol + NAD+ ⇌ H+ + NADH + S-Formylmycothiol in the cytosol. formaldehyde:NAD+ oxidoreductase (mycothiol-formylating), encoded by WP_000726549.1 or IE1_RS16125 or WP_000414846.1 or IE1_RS08795.
- 5,6-Dihydro-5-fluorouracil + H2O ⇌ alpha-Fluoro-beta-ureidopropionic acid + H+ in the cytosol. 5,6-dihydro-5-fluorouracil amidohydrolase, encoded by IE1_RS11915 or IE1_RS17310 or IE1_RS27655 or IE1_RS10965 or IE1_RS22640.
- 5-Deoxy-5-fluorocytidine + H2O + H+ ⇌ 5-Deoxy-5-fluorouridine + Ammonium in the cytosol. 5-deoxy-5-fluorocytidine aminohydrolase, encoded by IE1_RS06845.
- S-Adenosyl-L-homocysteine + Erythromycin B + H+ ⇌ S-Adenosyl-L-methionine + Erythromycin D in the cytosol. S-adenosyl-L-methionine:erythromycin-D 3-O-methyltransferase, encoded by IE1_RS21765 or WP_000444386.1.
- S-Adenosyl-L-homocysteine + Erythromycin A + H+ ⇌ S-Adenosyl-L-methionine + Erythromycin C in the cytosol. S-adenosyl-L-methionine:erythromycin-C 3-O-methyltransferase, encoded by IE1_RS21765 or WP_000444386.1.
- 5-Fluorodeoxyuridine + ATP ⇌ 5-Fluorodeoxyuridine monophosphate + ADP in the cytosol. ATP:5-fluorodeoxyuridine 5-phosphotransferase, encoded by WP_000380492.1.
- 5-Fluorouracil + H+ + 5-Phospho-alpha-D-ribose 1-diphosphate ⇌ 5-Fluorouridine monophosphate + Diphosphate in the cytosol. 5-fluorouridine monophosphate:diphosphate phospho-alpha-D-ribosyl-transferase, encoded by WP_000879025.1 or IE1_RS26145.
- ATP + Guanidinoethyl methyl phosphate ⇌ ADP + H+ + N-Phosphoguanidinoethyl methyl phosphate in the cytosol. ATP:guanidinoethyyl-methyl-phosphate phosphotransferase, encoded by IE1_RS07825.
- H2O + 2-(2-Hydroxyphenyl)benzenesulfinate ⇌ 2-Hydroxybiphenyl + H+ + Sulfite in the cytosol. 2-hydroxybiphenyl-2-sulfinate sulfohydrolase, encoded by WP_002098109.1 or WP_001044699.1 or IE1_RS07715.
- Chloral Hydrate + H+ + NADH → Trichloroethanol + H2O + NAD+ in the cytosol. Trichloroethanol:NAD+ Oxidoreductase (EC 1.1.1.1), encoded by IE1_RS28025 or WP_000901737.1 or WP_000644547.1 or IE1_RS14675 or IE1_RS17160 or IE1_RS05915 or WP_000645266.1 or WP_001158663.1.
- 2-Hydroxy-4-hydroxymethyl-benzaldehyde + H2O + NAD+ ⇌ 4-Hydroxymethylsalicylate + 2 H+ + NADH in the cytosol. 4-Hydroxymethylsalicylaldehyde: NAD+ Oxidoreductase, encoded by IE1_RS16125 or WP_000726549.1 or WP_000414846.1 or IE1_RS08795.
- 1-Hydroxy-2-naphthaldehyde + H2O + NAD+ ⇌ 1-Hydroxy-2-naphthoate + 2 H+ + NADH in the cytosol. 1-Hydroxy-2-naphthaldehyde: NAD+ Oxidoreductase, encoded by WP_000414846.1 or IE1_RS08795 or IE1_RS16125 or WP_000726549.1.
- 4-Hydroxy-5-phenyltetrahydro-1,3-oxazin-2-one + NAD+ ⇌ 5-Phenyl-1,3-oxazinane-2,4-dione + H+ + NADH in the cytosol. 4-hydroxy-5-phenyltetrahydro-1,3-oxazin-2-one:NAD+ oxidoreductase, encoded by WP_000901737.1 or IE1_RS14675 or WP_000644547.1 or IE1_RS28025 or WP_001158663.1 or WP_000645266.1 or IE1_RS17160 or IE1_RS05915.
- Isopenicillin N ⇌ Penicillin N in the cytosol. Isopenicillin N epimerase?è, encoded by WP_000868659.1 or WP_001025574.1.
- ATP + Deoxy-5-methylcytidylate ⇌ 5-Methyldeoxycytidine diphosphate + ADP in the cytosol. ATP:5-methyldeoxycytidine-5-phosphate phosphotransferase, encoded by WP_000042668.1 or WP_001248059.1.
- H2O + 2-Hydroxy-3-methylbenzaldehyde + NAD+ ⇌ 3-Methylsalicylate + 2 H+ + NADH in the cytosol. 3-Methylsalicylaldehyde: NAD+ Oxidoreductase, encoded by WP_000414846.1 or IE1_RS08795 or IE1_RS16125 or WP_000726549.1.
- Thiopurine + 2 H2O + 2 O2 → 6-Thiourate + 2 Hydrogen peroxide in the cytosol. 6-mercaptopurin:oxygen oxidoreductase, encoded by WP_000940074.1 or WP_001065548.1.
- 1-Naphthaldehyde + H2O + NAD+ ⇌ alpha-Naphthoic acid + 2 H+ + NADH in the cytosol. 1-Naphthaldehyde: NAD+ Oxidoreductase, encoded by WP_000414846.1 or IE1_RS08795 or IE1_RS16125 or WP_000726549.1.
- 2-Naphthaldehyde + H2O + NAD+ ⇌ beta-Naphthoic acid + 2 H+ + NADH in the cytosol. 2-Naphthaldehyde: NAD+ Oxidoreductase, encoded by IE1_RS16125 or WP_000726549.1 or WP_000414846.1 or IE1_RS08795.
- H2O + Penicillin ⇌ H+ + Penicilloic acid in the cytosol. Penicillin hydrolase, encoded by IE1_RS11915 or IE1_RS17310 or IE1_RS27655 or IE1_RS10965 or IE1_RS22640.
- H2O + Penicillin G → Benzylpenicilloic acid + H+ in the cytosol. Penicillin G Hydrolase, encoded by IE1_RS10965 or IE1_RS27655 or IE1_RS11915 or IE1_RS17310 or IE1_RS22640.
- H2O + Paraoxon ⇌ 4-nitrophenolate + Diethylphosphoric acid + H+ in the cytosol. Paraoxon Hydrolase, encoded by IE1_RS21245 or WP_000687363.1.
- H2O + Parathion ⇌ 4-nitrophenolate + Diethylthiophosphoric acid + H+ in the cytosol. Parathion Hydrolase, encoded by WP_000687363.1 or IE1_RS21245.
- 2-Phenyl-1,3-propanediol monocarbamate + NAD+ ⇌ 3-Carbamoyl-2-phenylpropionaldehyde + H+ + NADH in the cytosol. 2-phenyl-1,3-propanediol monocarbamate:NAD+ oxidoreductase, encoded by WP_000645266.1 or IE1_RS05915 or IE1_RS17160 or WP_001158663.1 or IE1_RS28025 or WP_000901737.1 or IE1_RS14675 or WP_000644547.1.
- ATP + Streptomycin ⇌ ADP + Streptomycin 6-phosphate in the cytosol. ATP:streptomycin 6-phosphotransferase, encoded by IE1_RS00305 or IE1_RS00310.
- NAD+ + trans-3-Chloro-2-propene-1-ol ⇌ H+ + NADH + trans-3-Chloroallyl aldehyde in the cytosol. trans-3-Chloro-2-propene-1-ol:NAD+ oxidoreductase, encoded by IE1_RS28025 or WP_000901737.1 or IE1_RS14675 or WP_000644547.1 or WP_000645266.1 or IE1_RS17160 or IE1_RS05915 or WP_001158663.1.
- 6-Thioinosine 5-monophosphate + H2O + NAD+ ⇌ 6-Thioxanthine 5-monophosphate + H+ + NADH in the cytosol. 6-thioinosine 5-monophosphate:NAD+ oxidoreductase, encoded by WP_000264088.1.
- ATP + Viomycin ⇌ ADP + H+ + O-Phosphoviomycin in the cytosol. ATP:viomycin O-phosphotransferase, encoded by WP_000085764.1 or IE1_RS06265 or WP_000715469.1 or WP_000977679.1.